One subsystem of iTH366_modified_tewari (Nexia23/Plasmodium_abs_FBA), a genome-scale metabolic model of an organism or community that the file does not name: 7 reactions and 7 genes.

- 4-Methyl-5-2-hydroxyethyl-thiazole + ATP -> 4-Methyl-5-2-phosphoethyl-thiazole + ADP + H in the cyto. hydroxyethylthiazole kinase (EC 2.7.1.50), encoded by (PFF1335c) or (PFL1920c).
- 2-Methyl-4-amino-5-hydroxymethylpyrimidine-diphosphate + 4-Methyl-5-2-phosphoethyl-thiazole + H -> Diphosphate + Thiamin-monophosphate in the cyto. thiamine-phosphate diphosphorylase (EC 2.5.1.3), encoded by PFF0680c.
- ATP + Thiamin-monophosphate -> ADP + Thiamine-diphosphate in the cyto. thiamine-phosphate kinase (EC 2.7.4.16), no gene assigned.
- 4-Amino-5-hydroxymethyl-2-methylpyrimidine + ATP -> 4-Amino-2-methyl-5-phosphomethylpyrimidine + ADP + H in the cyto. hydroxymethylpyrimidine kinase (EC 2.7.1.49), encoded by PFE1030c.
- 4-Amino-2-methyl-5-phosphomethylpyrimidine + ATP -> 2-Methyl-4-amino-5-hydroxymethylpyrimidine-diphosphate + ADP in the cyto. phosphomethylpyrimidine kinase (EC 2.7.4.7), encoded by PFE1030c.
- ATP + Thiamin -> AMP + H + Thiamine-diphosphate in the cyto. thiamine diphosphokinase (EC 2.7.6.2), encoded by PFI1195c.
- L-Cysteine + 1-deoxy-D-xylulose-5-phosphate + L-Tyrosine -> 4-Hydroxy-benzyl-alcohol + 4-Methyl-5-2-hydroxyethyl-thiazole + L-Alanine + CO2 in the mito. cysteine desulfurase, encoded by (MAL7P1_150) or (PF07_0068).

Subsystem: Cofactors ThiamineMetabolism